CEN.PK113-7D (cdanielmachado/yeast_36_strains): Transport, Nuclear
Organism: Saccharomyces cerevisiae S288C
28 reactions.
The model file names no subsystems; reactions are grouped by the subsystem or pathway that their identifiers have in BiGG, VMH, KEGG or MetaCyc, so a group may be only a fragment of its pathway.

1. Acetyl CoA transport  nuclear (ACCOAtn)
   Acetyl-CoA [cytosol] ⇌ Acetyl-CoA [nucleus]

2. 2 oxoglutarate nuclear transport via proton symport (AKGt2n)
   2-Oxoglutarate [cytosol] + H+ [cytosol] ⇌ 2-Oxoglutarate [nucleus] + H+ [nucleus]

3. AMP transport via diffusion  cytosol to nucleus (AMPtn)
   AMP [nucleus] ⇌ AMP [cytosol]

4. N carbomoyl L aspartate transport  diffusion (CBASPtn)
   N-Carbamoyl-L-aspartate [nucleus] ⇌ N-Carbamoyl-L-aspartate [cytosol]

5. Carbamoyl phosphate nuclear transport via diffusion (CBPtn)
   Carbamoyl phosphate [cytosol] ⇌ Carbamoyl phosphate [nucleus]

6. CDP nuclear transport (CDPtn)
   CDP [cytosol] ⇌ CDP [nucleus]

7. CO2 nuclear transport via diffusion (CO2tn)
   CO2 [nucleus] ⇌ CO2 [cytosol]

8. Coenzyme A transport  nuclear (COAtn)
   CoA [cytosol] ⇌ CoA [nucleus]

9. DADP nuclear transport (DADPtn)
   DADP [cytosol] ⇌ DADP [nucleus]

10. DCDP nuclear transport (DCDPtn)
   DCDP [cytosol] ⇌ DCDP [nucleus]

11. DGDP nuclear transport (DGDPtn)
   DGDP [cytosol] ⇌ DGDP [nucleus]

12. DUMP nuclear transport (DUMPtn)
   DUMP [cytosol] ⇌ DUMP [nucleus]

13. GDP nuclear transport (GDPtn)
   GDP [cytosol] ⇌ GDP [nucleus]

14. Glutamine nuclear transport via proton symport (GLNt2n)
   L-Glutamine [cytosol] + H+ [cytosol] ⇌ L-Glutamine [nucleus] + H+ [nucleus]

15. Glutamate nuclear transport via proton symport (GLUt2n)
   L-Glutamate [cytosol] + H+ [cytosol] ⇌ L-Glutamate [nucleus] + H+ [nucleus]

16. Hydrogen peroxide nuclear transport (H2O2tn)
   Hydrogen peroxide [cytosol] ⇌ Hydrogen peroxide [nucleus]

17. H2O transport  nuclear (H2Otn)
   H2O [nucleus] ⇌ H2O [cytosol]

18. Bicarbonate nuclear transport via diffusion (HCO3tn)
   Bicarbonate [cytosol] ⇌ Bicarbonate [nucleus]

19. 1D myo Inositol 1 4 5 trisphosphate nuclear transport via diffusion (MI145Ptn)
   1D myo Inositol 1 4 5 trisphosphate [cytosol] ⇌ 1D myo Inositol 1 4 5 trisphosphate [nucleus]

20. Inositol hexakisphosphate nuclear transport  diffusion (MINOHPtn)
   Myo-Inositol hexakisphosphate [cytosol] ⇌ Myo-Inositol hexakisphosphate [nucleus]

21. NAD transport  nuclear through pores (NADtn)
   NAD+ [nucleus] ⇌ NAD+ [cytosol]

22. Ammonia nuclear transport (NH4tn)
   Ammonium [cytosol] ⇌ Ammonium [nucleus]

23. Phosphate nuclear transport via proton symport (PIt2n)
   H+ [cytosol] + Phosphate [cytosol] ⇌ H+ [nucleus] + Phosphate [nucleus]

24. Phosphatidyl 1D myo insoitol nuclear transport  yeast specific (PTD1INOtn_SC)
   Phosphatidyl 1D myo inositol yeast specific [cytosol] ⇌ Phosphatidyl 1D myo inositol yeast specific [nucleus]

25. Phosphatidyl 1D myo 4 inositol nuclear transport  yeast specific (PTD4INOtn_SC)
   Phosphatidyl 1D myo 4 inositol yeast specific [cytosol] ⇌ Phosphatidyl 1D myo 4 inositol yeast specific [nucleus]

26. UMP nuclear transport (UMPtn)
   UMP [cytosol] ⇌ UMP [nucleus]

27. Aspartate nuclear transport via proton symport (ASPt2n)
   L-Aspartate [cytosol] + H+ [cytosol] ⇌ L-Aspartate [nucleus] + H+ [nucleus]

28. L aspartate nuclear transport via diffusion (ASPt5n)
   L-Aspartate [nucleus] ⇌ L-Aspartate [cytosol]